One subsystem of Core_model_1_0_0_alpha (Subasree514/Flux_Simulations), a genome-scale metabolic model of an organism or community that the file does not name: 6 reactions.

1. MALATE-DEHYDROGENASE-NADP-RXN
   H+ + OXALACETIC_ACID + NADPH => L-Malate + NADP  (plastid)

2. MALIC-NADP-RXN:Malate dehydrogenase (oxaloacetate decarboxylating) (NADP+), EC 1.1.1.40
   L-Malate + NADP => Pyruvate + CARBON-DIOXIDE + NADPH  (plastid)

3. PYRUVATEORTHOPHOSPHATE-DIKINASE-RXN:Pyruvate,phosphate dikinase, EC 2.7.9.1
   Pi + Pyruvate + ATP => PHOSPHO-ENOL-PYRUVATE + PPi + H+ + AMP  (plastid)

4. MALIC-NADP-RXN:Malate dehydrogenase (oxaloacetate decarboxylating) (NADP+), EC 1.1.1.40
   L-Malate + NADP => NADPH + CARBON-DIOXIDE + Pyruvate  (cytoplasm)

5. PYRUVATEORTHOPHOSPHATE-DIKINASE-RXN:Pyruvate,phosphate dikinase, EC 2.7.9.1
   Pi + ATP + Pyruvate => H+ + PPi + AMP + PHOSPHO-ENOL-PYRUVATE  (cytoplasm)

6. PEPCARBOX-RXN:Phosphoenolpyruvate carboxylase, EC 4.1.1.31
   H2CO3 + PHOSPHO-ENOL-PYRUVATE => Pi + OXALACETIC_ACID  (cytoplasm)

Subsystem: C4 photosynthetic carbon assimilation cycle, NADP-ME type